Organism: Homo sapiens
Category: Metabolic

Summary
A triglyceride (TG, triacylglycerol, TAG, or triacylglyceride) is an ester derived from glycerol and three fatty acids. Triglycerides are the main constituents of body fat in humans and other animals, as well as vegetable fat. They are also present in the blood to enable the bidirectional transference of adipose fat and blood glucose from the liver, and are a major component of human skin oils. (Wikipedia) De novo biosynthesis of triglycerides is also known as the phosphatidic acid pathway, and it is mainly associated with the liver and adipose tissue. All membrane-localized enzymes are coloured dark green in the image. First, dihydroxyacetone phosphate (or glycerone phosphate) from glycolysis is used by the cytosolic enzyme glycerol-3-phosphate dehydrogenase [NAD(+)] to synthesize sn-glycerol 3-phosphate. Second, the mitochondrial outer membrane enzyme glycerol-3-phosphate acyltransferase esterifies an acyl-group to the sn-1 position of sn-glycerol 3-phosphate to form 1-acyl-sn-glycerol 3-phosphate (lysophosphatidic acid or LPA). The next three steps are localized to the endoplasmic reticulum membrane. The enzyme 1-acyl-sn-glycerol-3-phosphate acyltransferase converts LPA into phosphatidic acid (1,2-diacyl-sn-glycerol 3-phosphate) by esterifying an acyl-group to the sn-2 position of the glycerol backbone. Next, magnesium-dependent phosphatidate phosphatase catalyzes the conversion of phosphatidic acid into diacylglycerol. Last, the enzyme diacylglycerol O-acyltransferase synthesizes triacylglycerol from diacylglycerol and a fatty acyl-CoA.

Proteins
Glycerol-3-phosphate acyltransferase 1, mitochondrial (GPAM, Q9HCL2); Glycerol-3-phosphate dehydrogenase [NAD(+)], cytoplasmic (GPD1, P21695); 1-acyl-sn-glycerol-3-phosphate acyltransferase alpha (AGPAT1, Q99943); Diacylglycerol O-acyltransferase 1 (DGAT1, O75907); Phosphatidate phosphatase LPIN1 (LPIN1, Q14693)

Metabolites
Coenzyme A; DG(16:0/18:3(9Z,12Z,15Z)/0:0); Dihydroxyacetone phosphate; Eicosadienoyl-CoA; Glycerol 3-phosphate; Hydrogen Ion; LPA(16:0/0:0); NAD; NADH; PA(16:0/18:3(9Z,12Z,15Z)); Palmityl-CoA; Phosphate; TG(16:0/18:3(9Z,12Z,15Z)/20:2(11Z,14Z)); Water; alpha-Linolenoyl-CoA

Reactions and transport
1. NADH + Dihydroxyacetone phosphate + Hydrogen Ion => NAD + Glycerol 3-phosphate; enzyme: Glycerol-3-phosphate dehydrogenase [NAD(+)], cytoplasmic (GPD1)
2. Palmityl-CoA + Glycerol 3-phosphate => Coenzyme A + LPA(16:0/0:0); enzyme: Glycerol-3-phosphate acyltransferase 1, mitochondrial (GPAM)
3. alpha-Linolenoyl-CoA + LPA(16:0/0:0) => Coenzyme A + PA(16:0/18:3(9Z,12Z,15Z)); enzyme: 1-acyl-sn-glycerol-3-phosphate acyltransferase alpha (AGPAT1)
4. Water + PA(16:0/18:3(9Z,12Z,15Z)) => DG(16:0/18:3(9Z,12Z,15Z)/0:0) + Phosphate; enzyme: Phosphatidate phosphatase LPIN1 (LPIN1)
5. DG(16:0/18:3(9Z,12Z,15Z)/0:0) + Eicosadienoyl-CoA => Coenzyme A + TG(16:0/18:3(9Z,12Z,15Z)/20:2(11Z,14Z)); enzyme: Diacylglycerol O-acyltransferase 1 (DGAT1)

Linked pathways
Glycolysis via Dihydroxyacetone phosphate

References
PMID 18238778, PMID 21873652, PMID 16214399, PMID 8944226, PMID 24549054, PMID 7772607, PMID 14702039, PMID 17974005

Pathway: De Novo Triacylglycerol Biosynthesis TG(16:0/18:3(9Z,12Z,15Z)/20:2(11Z,14Z)) (SMP0032749, PW033649)